A KEGG organism pathway
Organism: Staphylococcus aureus subsp. aureus 11819-97 (CA-MRSA) (Prokaryotes > Bacteria > Bacilli > Staphylococcus) (part 1 of 6)
The steps and any description are KEGG's general ones. This genome's genes are matched to them by orthology.

## Reaction sequence 1
(1) Acetyl-[acyl-carrier protein] + Malonyl-[acyl-carrier protein] <=> Acetoacetyl-[acp]. Acetyl-[acyl-carrier protein] + Malonyl-[acyl-carrier protein] <=> Acetoacetyl-[acp] + CO2 + Acyl-carrier protein (R04355, EC 2.3.1.179). Catalysed by 3-oxoacyl-[acyl-carrier-protein] synthase II: fabF (MS7_0939).
(2) Acetoacetyl-[acp] <=> (3R)-3-Hydroxybutanoyl-[acyl-carrier protein]. (3R)-3-Hydroxybutanoyl-[acyl-carrier protein] + NADP+ <=> Acetoacetyl-[acp] + NADPH + H+ (R04533, EC 1.1.1.100). Catalysed by 3-oxoacyl-[acyl-carrier protein] reductase: fabG (MS7_1189), MS7_1238.
(3) (3R)-3-Hydroxybutanoyl-[acyl-carrier protein] <=> But-2-enoyl-[acyl-carrier protein]. (3R)-3-Hydroxybutanoyl-[acyl-carrier protein] <=> But-2-enoyl-[acyl-carrier protein] + H2O (R04428, EC 4.2.1.59). Catalysed by 3-hydroxyacyl-[acyl-carrier-protein] dehydratase: fabZ (MS7_2115).
(4) But-2-enoyl-[acyl-carrier protein] <=> Butyryl-[acp]. Butyryl-[acp] + NAD+ <=> But-2-enoyl-[acyl-carrier protein] + NADH + H+ (R04429, EC 1.3.1.9). Catalysed by enoyl-[acyl-carrier protein] reductase I: fabI (MS7_0966). Alternatively: Butyryl-[acp] + NADP+ <=> But-2-enoyl-[acyl-carrier protein] + NADPH + H+ (R04430, EC 1.3.1.10). Catalysed by enoyl-[acyl-carrier protein] reductase I: fabI.
(5) Butyryl-[acp] + Malonyl-[acyl-carrier protein] <=> 3-Oxohexanoyl-[acp]. Butyryl-[acp] + Malonyl-[acyl-carrier protein] <=> 3-Oxohexanoyl-[acp] + CO2 + Acyl-carrier protein (R04952, EC 2.3.1.179). Catalysed by 3-oxoacyl-[acyl-carrier-protein] synthase II: fabF.
(6) 3-Oxohexanoyl-[acp] <=> (3R)-3-Hydroxyhexanoyl-[acyl-carrier protein]. (3R)-3-Hydroxyhexanoyl-[acyl-carrier protein] + NADP+ <=> 3-Oxohexanoyl-[acp] + NADPH + H+ (R04953, EC 1.1.1.100). Catalysed by 3-oxoacyl-[acyl-carrier protein] reductase: fabG, MS7_1238.
(7) (3R)-3-Hydroxyhexanoyl-[acyl-carrier protein] <=> trans-Hex-2-enoyl-[acp]. (3R)-3-Hydroxyhexanoyl-[acyl-carrier protein] <=> trans-Hex-2-enoyl-[acp] + H2O (R04954, EC 4.2.1.59). Catalysed by 3-hydroxyacyl-[acyl-carrier-protein] dehydratase: fabZ.
(8) trans-Hex-2-enoyl-[acp] <=> Hexanoyl-[acp]. Hexanoyl-[acp] + NAD+ <=> trans-Hex-2-enoyl-[acp] + NADH + H+ (R04955, EC 1.3.1.9). Catalysed by enoyl-[acyl-carrier protein] reductase I: fabI. Alternatively: Hexanoyl-[acp] + NADP+ <=> trans-Hex-2-enoyl-[acp] + NADPH + H+ (R04956, EC 1.3.1.10). Catalysed by enoyl-[acyl-carrier protein] reductase I: fabI.
(9) Hexanoyl-[acp] + Malonyl-[acyl-carrier protein] <=> 3-Oxooctanoyl-[acp]. Hexanoyl-[acp] + Malonyl-[acyl-carrier protein] <=> 3-Oxooctanoyl-[acp] + CO2 + Acyl-carrier protein (R04957, EC 2.3.1.179). Catalysed by 3-oxoacyl-[acyl-carrier-protein] synthase II: fabF.
(10) 3-Oxooctanoyl-[acp] <=> (3R)-3-Hydroxyoctanoyl-[acyl-carrier protein]. (3R)-3-Hydroxyoctanoyl-[acyl-carrier protein] + NADP+ <=> 3-Oxooctanoyl-[acp] + NADPH + H+ (R04536, EC 1.1.1.100). Catalysed by 3-oxoacyl-[acyl-carrier protein] reductase: fabG, MS7_1238.
(11) (3R)-3-Hydroxyoctanoyl-[acyl-carrier protein] <=> trans-Oct-2-enoyl-[acp]. (3R)-3-Hydroxyoctanoyl-[acyl-carrier protein] <=> trans-Oct-2-enoyl-[acp] + H2O (R04537, EC 4.2.1.59). Catalysed by 3-hydroxyacyl-[acyl-carrier-protein] dehydratase: fabZ.
(12) trans-Oct-2-enoyl-[acp] <=> Octanoyl-[acp]. Octanoyl-[acp] + NAD+ <=> trans-Oct-2-enoyl-[acp] + NADH + H+ (R04958, EC 1.3.1.9). Catalysed by enoyl-[acyl-carrier protein] reductase I: fabI. Alternatively: Octanoyl-[acp] + NADP+ <=> trans-Oct-2-enoyl-[acp] + NADPH + H+ (R04959, EC 1.3.1.10). Catalysed by enoyl-[acyl-carrier protein] reductase I: fabI.
(13) Octanoyl-[acp] + Malonyl-[acyl-carrier protein] <=> 3-Oxodecanoyl-[acp]. Octanoyl-[acp] + Malonyl-[acyl-carrier protein] <=> 3-Oxodecanoyl-[acp] + CO2 + Acyl-carrier protein (R04960, EC 2.3.1.179). Catalysed by 3-oxoacyl-[acyl-carrier-protein] synthase II: fabF.
(14) 3-Oxodecanoyl-[acp] <=> (3R)-3-Hydroxydecanoyl-[acyl-carrier protein]. (3R)-3-Hydroxydecanoyl-[acyl-carrier protein] + NADP+ <=> 3-Oxodecanoyl-[acp] + NADPH (R04534, EC 1.1.1.100). Catalysed by 3-oxoacyl-[acyl-carrier protein] reductase: fabG, MS7_1238.
(15) (3R)-3-Hydroxydecanoyl-[acyl-carrier protein] <=> trans-Dec-2-enoyl-[acp]. (3R)-3-Hydroxydecanoyl-[acyl-carrier protein] <=> trans-Dec-2-enoyl-[acp] + H2O (R04535, EC 4.2.1.59). Catalysed by 3-hydroxyacyl-[acyl-carrier-protein] dehydratase: fabZ.
(16) trans-Dec-2-enoyl-[acp] <=> Decanoyl-[acp]. Decanoyl-[acp] + NAD+ <=> trans-Dec-2-enoyl-[acp] + NADH + H+ (R04961, EC 1.3.1.9). Catalysed by enoyl-[acyl-carrier protein] reductase I: fabI. Alternatively: Decanoyl-[acp] + NADP+ <=> trans-Dec-2-enoyl-[acp] + NADPH + H+ (R04962, EC 1.3.1.10). Catalysed by enoyl-[acyl-carrier protein] reductase I: fabI.
(17) Decanoyl-[acp] + Malonyl-[acyl-carrier protein] <=> 3-Oxododecanoyl-[acp]. Decanoyl-[acp] + Malonyl-[acyl-carrier protein] <=> 3-Oxododecanoyl-[acp] + CO2 + Acyl-carrier protein (R04963, EC 2.3.1.179). Catalysed by 3-oxoacyl-[acyl-carrier-protein] synthase II: fabF.
(18) 3-Oxododecanoyl-[acp] <=> (3R)-3-Hydroxydodecanoyl-[acyl-carrier protein]. (3R)-3-Hydroxydodecanoyl-[acyl-carrier protein] + NADP+ <=> 3-Oxododecanoyl-[acp] + NADPH + H+ (R04964, EC 1.1.1.100). Catalysed by 3-oxoacyl-[acyl-carrier protein] reductase: fabG, MS7_1238.
(19) (3R)-3-Hydroxydodecanoyl-[acyl-carrier protein] <=> trans-Dodec-2-enoyl-[acp]. (3R)-3-Hydroxydodecanoyl-[acyl-carrier protein] <=> trans-Dodec-2-enoyl-[acp] + H2O (R04965, EC 4.2.1.59). Catalysed by 3-hydroxyacyl-[acyl-carrier-protein] dehydratase: fabZ.
(20) trans-Dodec-2-enoyl-[acp] <=> Dodecanoyl-[acyl-carrier protein]. Dodecanoyl-[acyl-carrier protein] + NAD+ <=> trans-Dodec-2-enoyl-[acp] + NADH + H+ (R04724, EC 1.3.1.9). Catalysed by enoyl-[acyl-carrier protein] reductase I: fabI. Alternatively: Dodecanoyl-[acyl-carrier protein] + NADP+ <=> trans-Dodec-2-enoyl-[acp] + NADPH + H+ (R04725, EC 1.3.1.10). Catalysed by enoyl-[acyl-carrier protein] reductase I: fabI.
(21) Dodecanoyl-[acyl-carrier protein] + Malonyl-[acyl-carrier protein] <=> 3-Oxotetradecanoyl-[acp]. Dodecanoyl-[acyl-carrier protein] + Malonyl-[acyl-carrier protein] <=> 3-Oxotetradecanoyl-[acp] + CO2 + Acyl-carrier protein (R04726, EC 2.3.1.179). Catalysed by 3-oxoacyl-[acyl-carrier-protein] synthase II: fabF.
(22) 3-Oxotetradecanoyl-[acp] <=> (3R)-3-Hydroxytetradecanoyl-[acyl-carrier protein]. (3R)-3-Hydroxytetradecanoyl-[acyl-carrier protein] + NADP+ <=> 3-Oxotetradecanoyl-[acp] + NADPH + H+ (R04566, EC 1.1.1.100). Catalysed by 3-oxoacyl-[acyl-carrier protein] reductase: fabG, MS7_1238.
(23) (3R)-3-Hydroxytetradecanoyl-[acyl-carrier protein] <=> trans-Tetradec-2-enoyl-[acp]. (3R)-3-Hydroxytetradecanoyl-[acyl-carrier protein] <=> trans-Tetradec-2-enoyl-[acp] + H2O (R04568, EC 4.2.1.59). Catalysed by 3-hydroxyacyl-[acyl-carrier-protein] dehydratase: fabZ.
(24) trans-Tetradec-2-enoyl-[acp] <=> Tetradecanoyl-[acp]. Tetradecanoyl-[acp] + NAD+ <=> trans-Tetradec-2-enoyl-[acp] + NADH + H+ (R04966, EC 1.3.1.9). Catalysed by enoyl-[acyl-carrier protein] reductase I: fabI. Alternatively: Tetradecanoyl-[acp] + NADP+ <=> trans-Tetradec-2-enoyl-[acp] + NADPH + H+ (R04967, EC 1.3.1.10). Catalysed by enoyl-[acyl-carrier protein] reductase I: fabI.
(25) Tetradecanoyl-[acp] + Malonyl-[acyl-carrier protein] <=> 3-Oxohexadecanoyl-[acp]. Tetradecanoyl-[acp] + Malonyl-[acyl-carrier protein] <=> 3-Oxohexadecanoyl-[acp] + CO2 + Acyl-carrier protein (R04968, EC 2.3.1.179). Catalysed by 3-oxoacyl-[acyl-carrier-protein] synthase II: fabF.
(26) 3-Oxohexadecanoyl-[acp] <=> (3R)-3-Hydroxypalmitoyl-[acyl-carrier protein]. (3R)-3-Hydroxypalmitoyl-[acyl-carrier protein] + NADP+ <=> 3-Oxohexadecanoyl-[acp] + NADPH + H+ (R04543, EC 1.1.1.100). Catalysed by 3-oxoacyl-[acyl-carrier protein] reductase: fabG, MS7_1238.
(27) (3R)-3-Hydroxypalmitoyl-[acyl-carrier protein] <=> trans-Hexadec-2-enoyl-[acp]. (3R)-3-Hydroxypalmitoyl-[acyl-carrier protein] <=> trans-Hexadec-2-enoyl-[acp] + H2O (R04544, EC 4.2.1.59). Catalysed by 3-hydroxyacyl-[acyl-carrier-protein] dehydratase: fabZ.
(28) trans-Hexadec-2-enoyl-[acp] <=> Hexadecanoyl-[acp]. Hexadecanoyl-[acp] + NAD+ <=> trans-Hexadec-2-enoyl-[acp] + NADH + H+ (R04969, EC 1.3.1.9). Catalysed by enoyl-[acyl-carrier protein] reductase I: fabI. Alternatively: Hexadecanoyl-[acp] + NADP+ <=> trans-Hexadec-2-enoyl-[acp] + NADPH + H+ (R04970, EC 1.3.1.10). Catalysed by enoyl-[acyl-carrier protein] reductase I: fabI.

## Reaction sequence 2
(1) Acetyl-CoA + Oxaloacetate <=> Citrate. Citrate + CoA <=> Acetyl-CoA + H2O + Oxaloacetate (R00351, EC 2.3.3.1, 2.3.3.5). Catalysed by citrate synthase: citZ (MS7_1702).
(2) Citrate <=> Isocitrate. Citrate <=> cis-Aconitate + H2O (R01325, EC 4.2.1.3). Catalysed by aconitate hydratase: acnA (MS7_1308). Then: Isocitrate <=> cis-Aconitate + H2O (R01900, EC 4.2.1.3). Catalysed by aconitate hydratase: acnA. Alternatively: Citrate <=> Isocitrate (R01324, EC 4.2.1.3). Catalysed by aconitate hydratase: acnA.
(3) Isocitrate <=> 2-Oxoglutarate. Isocitrate + NADP+ <=> Oxalosuccinate + NADPH + H+ (R01899, EC 1.1.1.42). Catalysed by isocitrate dehydrogenase: icd (MS7_1701). Then: Oxalosuccinate <=> 2-Oxoglutarate + CO2 (R00268, EC 1.1.1.42). Catalysed by isocitrate dehydrogenase: icd. Alternatively: Isocitrate + NADP+ <=> 2-Oxoglutarate + CO2 + NADPH + H+ (R00267, EC 1.1.1.42). Catalysed by isocitrate dehydrogenase: icd.
(4) 2-Oxoglutarate + Enzyme N6-(lipoyl)lysine => [Dihydrolipoyllysine-residue succinyltransferase] S-succinyldihydrolipoyllysine. 2-Oxoglutarate + Thiamin diphosphate <=> 3-Carboxy-1-hydroxypropyl-ThPP + CO2 (R00621, EC 1.2.4.2). Catalysed by 2-oxoglutarate dehydrogenase E1 component: sucA (MS7_1369). Then: 3-Carboxy-1-hydroxypropyl-ThPP + Enzyme N6-(lipoyl)lysine <=> [Dihydrolipoyllysine-residue succinyltransferase] S-succinyldihydrolipoyllysine + Thiamin diphosphate (R03316, EC 1.2.4.2). Catalysed by 2-oxoglutarate dehydrogenase E1 component: sucA. Alternatively: 2-Oxoglutarate + Enzyme N6-(lipoyl)lysine <=> [Dihydrolipoyllysine-residue succinyltransferase] S-succinyldihydrolipoyllysine + CO2 (R01700, EC 1.2.4.2). Catalysed by 2-oxoglutarate dehydrogenase E1 component: sucA.
(5) [Dihydrolipoyllysine-residue succinyltransferase] S-succinyldihydrolipoyllysine => Succinyl-CoA + Enzyme N6-(dihydrolipoyl)lysine. Succinyl-CoA + Enzyme N6-(dihydrolipoyl)lysine <=> CoA + [Dihydrolipoyllysine-residue succinyltransferase] S-succinyldihydrolipoyllysine (R02570, EC 2.3.1.61). Catalysed by 2-oxoglutarate dehydrogenase E2 component (dihydrolipoamide succinyltransferase): sucB (MS7_1368).
(6) Enzyme N6-(dihydrolipoyl)lysine <=> Enzyme N6-(lipoyl)lysine. Enzyme N6-(dihydrolipoyl)lysine + NAD+ <=> Enzyme N6-(lipoyl)lysine + NADH + H+ (R07618, EC 1.8.1.4). Catalysed by dihydrolipoyl dehydrogenase: MS7_1053, MS7_1536.
  Alternative to steps 4-5: 2-Oxoglutarate <=> Succinyl-CoA. 2 Reduced ferredoxin + Succinyl-CoA + CO2 + 2 H+ <=> 2 Oxidized ferredoxin + 2-Oxoglutarate + CoA (R01197, EC 1.2.7.11, 1.2.7.3). Catalysed by 2-oxoglutarate/2-oxoacid ferredoxin oxidoreductase subunit alpha: MS7_1247; 2-oxoglutarate/2-oxoacid ferredoxin oxidoreductase subunit beta: MS7_1248.
(7) Succinyl-CoA <=> Succinate. ATP + Succinate + CoA <=> ADP + Orthophosphate + Succinyl-CoA (R00405, EC 6.2.1.5). Catalysed by succinyl-CoA synthetase alpha subunit: sucD (MS7_1204); succinyl-CoA synthetase beta subunit: sucC (MS7_1203).
(8) Succinate <=> Fumarate. Quinone + Succinate <=> Hydroquinone + Fumarate (R02164, EC 1.3.5.1). Catalysed by succinate dehydrogenase flavoprotein subunit: sdhA (MS7_1105); succinate dehydrogenase iron-sulfur subunit: MS7_1106; succinate dehydrogenase cytochrome b subunit: sdhC (MS7_1104).
(9) Fumarate <=> (S)-Malate. (S)-Malate <=> Fumarate + H2O (R01082, EC 4.2.1.2). Catalysed by fumarate hydratase, class II: fumC (MS7_1856).
(10) (S)-Malate <=> Oxaloacetate. (S)-Malate + Quinone <=> Oxaloacetate + Hydroquinone (R00361, EC 1.1.5.4). Catalysed by malate dehydrogenase (quinone): MS7_2383, MS7_2612.

## Reaction sequence 3 (genes listed for only part of it)
(1) GTP <=> Formamidopyrimidine nucleoside triphosphate. GTP + H2O <=> Formamidopyrimidine nucleoside triphosphate (R00428, EC 3.5.4.16). Catalysed by GTP cyclohydrolase IB: folE2 (MS7_0556).
(2) Formamidopyrimidine nucleoside triphosphate <=> 2,5-Diaminopyrimidine nucleoside triphosphate. Formamidopyrimidine nucleoside triphosphate + H2O <=> 2,5-Diaminopyrimidine nucleoside triphosphate + Formate (R05046, EC 3.5.4.16). Catalysed by GTP cyclohydrolase IB: folE2.
(3) 2,5-Diaminopyrimidine nucleoside triphosphate <=> 2,5-Diamino-6-(5'-triphosphoryl-3',4'-trihydroxy-2'-oxopentyl)-amino-4-oxopyrimidine (R05048, EC 3.5.4.16). Catalysed by GTP cyclohydrolase IB: folE2.
(4) 2,5-Diamino-6-(5'-triphosphoryl-3',4'-trihydroxy-2'-oxopentyl)-amino-4-oxopyrimidine <=> 7,8-Dihydroneopterin 3'-triphosphate. 7,8-Dihydroneopterin 3'-triphosphate + H2O <=> 2,5-Diamino-6-(5'-triphosphoryl-3',4'-trihydroxy-2'-oxopentyl)-amino-4-oxopyrimidine (R04639, EC 3.5.4.16). Catalysed by GTP cyclohydrolase IB: folE2.
(5) 7,8-Dihydroneopterin 3'-triphosphate <=> Dihydroneopterin phosphate. Reaction R04638. No gene is listed for this step.
(6) Dihydroneopterin phosphate <=> 7,8-Dihydroneopterin. Reaction R04621. No gene is listed for this step.
  Alternative to steps 5-6: 7,8-Dihydroneopterin 3'-triphosphate <=> 7,8-Dihydroneopterin. 7,8-Dihydroneopterin 3'-triphosphate + 3 H2O <=> 7,8-Dihydroneopterin + 3 Orthophosphate (R04620, EC 3.1.3.1). Catalysed by alkaline phosphatase: phoB (MS7_2632).
(7) 7,8-Dihydroneopterin <=> 6-(Hydroxymethyl)-7,8-dihydropterin. 7,8-Dihydroneopterin <=> Glycolaldehyde + 6-(Hydroxymethyl)-7,8-dihydropterin (R03504, EC 4.1.2.25). Catalysed by 7,8-dihydroneopterin aldolase/epimerase/oxygenase: folB (MS7_0492).
(8) 6-(Hydroxymethyl)-7,8-dihydropterin <=> 6-Hydroxymethyl-7,8-dihydropterin diphosphate. ATP + 6-(Hydroxymethyl)-7,8-dihydropterin <=> AMP + 6-Hydroxymethyl-7,8-dihydropterin diphosphate (R03503, EC 2.7.6.3). Catalysed by 2-amino-4-hydroxy-6-hydroxymethyldihydropteridine diphosphokinase: folK (MS7_0493).
(9) From the product of step 7: 6-(Hydroxymethyl)-7,8-dihydropterin <=> Dihydropteroate. 6-(Hydroxymethyl)-7,8-dihydropterin + 4-Aminobenzoate <=> Dihydropteroate + H2O (R03066, EC 2.5.1.15). Catalysed by dihydropteroate synthase: folP (MS7_0491).
(10) From the product of step 8: 6-Hydroxymethyl-7,8-dihydropterin diphosphate <=> Dihydropteroate. 6-Hydroxymethyl-7,8-dihydropterin diphosphate + 4-Aminobenzoate <=> Diphosphate + Dihydropteroate (R03067, EC 2.5.1.15). Catalysed by dihydropteroate synthase: folP.
(11) Dihydropteroate <=> Dihydrofolate. ATP + Dihydropteroate + L-Glutamate <=> ADP + Orthophosphate + Dihydrofolate (R02237, EC 6.3.2.12, 6.3.2.17). Catalysed by dihydrofolate synthase / folylpolyglutamate synthase: folC (MS7_1670).
(12) Dihydrofolate <=> Tetrahydrofolate. Tetrahydrofolate + NAD+ <=> Dihydrofolate + NADH + H+ (R00936, EC 1.5.1.3). Catalysed by dihydrofolate reductase: folA (MS7_1382). Alternatively: Tetrahydrofolate + NADP+ <=> Dihydrofolate + NADPH + H+ (R00939, EC 1.5.1.3). Catalysed by dihydrofolate reductase: folA.

## Reaction sequence 4
(1) beta-D-Glucose 6-phosphate <=> D-Glucono-1,5-lactone 6-phosphate. beta-D-Glucose 6-phosphate + NADP+ <=> D-Glucono-1,5-lactone 6-phosphate + NADPH + H+ (R02736, EC 1.1.1.363, 1.1.1.49). Catalysed by glucose-6-phosphate 1-dehydrogenase: zwf (MS7_1523). Alternatively: beta-D-Glucose 6-phosphate + NAD+ <=> D-Glucono-1,5-lactone 6-phosphate + NADH + H+ (R10907, EC 1.1.1.363). Catalysed by glucose-6-phosphate 1-dehydrogenase: zwf.
(2) D-Glucono-1,5-lactone 6-phosphate <=> 6-Phospho-D-gluconate. D-Glucono-1,5-lactone 6-phosphate + H2O <=> 6-Phospho-D-gluconate (R02035, EC 3.1.1.31). Catalysed by 6-phosphogluconolactonase: MS7_1957.
(3) 6-Phospho-D-gluconate <=> D-Ribulose 5-phosphate. 6-Phospho-D-gluconate + NADP+ <=> D-Ribulose 5-phosphate + CO2 + NADPH + H+ (R01528, EC 1.1.1.44). Catalysed by 6-phosphogluconate dehydrogenase: gnd (MS7_1528). Alternatively: 6-Phospho-D-gluconate + NAD+ <=> D-Ribulose 5-phosphate + CO2 + NADH + H+ (R10221, EC 1.1.1.343). Catalysed by 6-phosphogluconate dehydrogenase: gnd.
(4) D-Ribulose 5-phosphate <=> D-Xylulose 5-phosphate (R01529, EC 5.1.3.1). Catalysed by ribulose-phosphate 3-epimerase: rpe (MS7_1180).
(5) From the product of step 3: D-Ribulose 5-phosphate <=> D-Ribose 5-phosphate. D-Ribose 5-phosphate <=> D-Ribulose 5-phosphate (R01056, EC 5.3.1.6). Catalysed by ribose 5-phosphate isomerase A: rpiA (MS7_2354).
(6) D-Ribose 5-phosphate + D-Xylulose 5-phosphate <=> Sedoheptulose 7-phosphate + D-Glyceraldehyde 3-phosphate. Sedoheptulose 7-phosphate + D-Glyceraldehyde 3-phosphate <=> D-Ribose 5-phosphate + D-Xylulose 5-phosphate (R01641, EC 2.2.1.1). Catalysed by transketolase: tkt (MS7_1301).
(7) Sedoheptulose 7-phosphate + D-Glyceraldehyde 3-phosphate <=> D-Erythrose 4-phosphate + D-Fructose 6-phosphate (R08575, EC 2.2.1.2). Catalysed by transaldolase: MS7_1783.
(8) D-Erythrose 4-phosphate + D-Xylulose 5-phosphate <=> D-Fructose 6-phosphate + D-Glyceraldehyde 3-phosphate. D-Fructose 6-phosphate + D-Glyceraldehyde 3-phosphate <=> D-Erythrose 4-phosphate + D-Xylulose 5-phosphate (R01067, EC 2.2.1.1). Catalysed by transketolase: tkt.
(9) D-Fructose 6-phosphate <=> alpha-D-Glucose 6-phosphate. alpha-D-Glucose 6-phosphate <=> D-Fructose 6-phosphate (R13199, EC 5.3.1.9). Catalysed by glucose-6-phosphate isomerase: pgi (MS7_0917).
(10) alpha-D-Glucose 6-phosphate <=> beta-D-Glucose 6-phosphate (R02739, EC 5.3.1.9). Catalysed by glucose-6-phosphate isomerase: pgi.

## Reaction sequence 5
(1) Pyruvate <=> (S)-2-Acetolactate. (S)-2-Acetolactate + CO2 <=> 2 Pyruvate (R00226, EC 2.2.1.6). Catalysed by acetolactate synthase I/II/III large subunit: ilvB (MS7_2066), alsS (MS7_2235); acetolactate synthase I/III small subunit: MS7_2067.
(2) (S)-2-Acetolactate <=> 3-Hydroxy-3-methyl-2-oxobutanoic acid (R05071, EC 1.1.1.86). Catalysed by ketol-acid reductoisomerase: ilvC (MS7_2068).
(3) 3-Hydroxy-3-methyl-2-oxobutanoic acid => (R)-2,3-Dihydroxy-3-methylbutanoate. (R)-2,3-Dihydroxy-3-methylbutanoate + NADP+ <=> 3-Hydroxy-3-methyl-2-oxobutanoic acid + NADPH + H+ (R04440, EC 1.1.1.86). Catalysed by ketol-acid reductoisomerase: ilvC.
  Alternative to steps 2-3: (S)-2-Acetolactate => (R)-2,3-Dihydroxy-3-methylbutanoate. (R)-2,3-Dihydroxy-3-methylbutanoate + NADP+ <=> (S)-2-Acetolactate + NADPH + H+ (R04439, EC 1.1.1.86). Catalysed by ketol-acid reductoisomerase: ilvC.
(4) (R)-2,3-Dihydroxy-3-methylbutanoate <=> 3-Methyl-2-oxobutanoic acid. (R)-2,3-Dihydroxy-3-methylbutanoate <=> 3-Methyl-2-oxobutanoic acid + H2O (R04441, EC 4.2.1.9). Catalysed by dihydroxy-acid dehydratase: ilvD (MS7_2065).
(5) 3-Methyl-2-oxobutanoic acid <=> L-Valine. L-Valine + 2-Oxoglutarate <=> 3-Methyl-2-oxobutanoic acid + L-Glutamate (R01214, EC 2.6.1.42). Catalysed by branched-chain amino acid aminotransferase: ilvE (MS7_0544).
(6) New starting compound: 2-Oxobutanoate <=> (S)-2-Aceto-2-hydroxybutanoate. Pyruvate + 2-Oxobutanoate <=> (S)-2-Aceto-2-hydroxybutanoate + CO2 (R08648, EC 2.2.1.6). Catalysed by acetolactate synthase I/II/III large subunit: ilvB, alsS; acetolactate synthase I/III small subunit: MS7_2067.
(7) (S)-2-Aceto-2-hydroxybutanoate <=> (R)-3-Hydroxy-3-methyl-2-oxopentanoate (R05069, EC 1.1.1.86). Catalysed by ketol-acid reductoisomerase: ilvC.
(8) (R)-3-Hydroxy-3-methyl-2-oxopentanoate => (R)-2,3-Dihydroxy-3-methylpentanoate. (R)-2,3-Dihydroxy-3-methylpentanoate + NADP+ <=> (R)-3-Hydroxy-3-methyl-2-oxopentanoate + NADPH + H+ (R05068, EC 1.1.1.86). Catalysed by ketol-acid reductoisomerase: ilvC.
(9) (R)-2,3-Dihydroxy-3-methylpentanoate <=> (S)-3-Methyl-2-oxopentanoic acid. (R)-2,3-Dihydroxy-3-methylpentanoate <=> (S)-3-Methyl-2-oxopentanoic acid + H2O (R05070, EC 4.2.1.9). Catalysed by dihydroxy-acid dehydratase: ilvD.
(10) (S)-3-Methyl-2-oxopentanoic acid <=> L-Isoleucine. L-Isoleucine + 2-Oxoglutarate <=> (S)-3-Methyl-2-oxopentanoic acid + L-Glutamate (R02199, EC 2.6.1.42). Catalysed by branched-chain amino acid aminotransferase: ilvE.

## Reaction sequence 6
(1) 5-Phospho-alpha-D-ribose 1-diphosphate + L-Glutamine <=> 5-Phosphoribosylamine. 5-Phosphoribosylamine + Diphosphate + L-Glutamate <=> L-Glutamine + 5-Phospho-alpha-D-ribose 1-diphosphate + H2O (R01072, EC 2.4.2.14). Catalysed by amidophosphoribosyltransferase: purF (MS7_1028).
(2) 5-Phosphoribosylamine <=> 5'-Phosphoribosylglycinamide. ATP + 5-Phosphoribosylamine + Glycine <=> ADP + Orthophosphate + 5'-Phosphoribosylglycinamide (R04144, EC 6.3.4.13). Catalysed by phosphoribosylamine---glycine ligase: purD (MS7_1032).
(3) 5'-Phosphoribosylglycinamide <=> 5'-Phosphoribosyl-N-formylglycinamide. 10-Formyltetrahydrofolate + 5'-Phosphoribosylglycinamide <=> Tetrahydrofolate + 5'-Phosphoribosyl-N-formylglycinamide (R04325, EC 2.1.2.2). Catalysed by phosphoribosylglycinamide formyltransferase 1: purN (MS7_1030).
(4) 5'-Phosphoribosyl-N-formylglycinamide <=> 2-(Formamido)-N1-(5'-phosphoribosyl)acetamidine. ATP + 5'-Phosphoribosyl-N-formylglycinamide + L-Glutamine + H2O <=> ADP + Orthophosphate + 2-(Formamido)-N1-(5'-phosphoribosyl)acetamidine + L-Glutamate (R04463, EC 6.3.5.3). Catalysed by phosphoribosylformylglycinamidine synthase subunit PurS: purS (MS7_1025); phosphoribosylformylglycinamidine synthase subunit PurQ / glutaminase: purQ (MS7_1026); phosphoribosylformylglycinamidine synthase subunit PurL: purL (MS7_1027).
(5) 2-(Formamido)-N1-(5'-phosphoribosyl)acetamidine <=> Aminoimidazole ribotide. ATP + 2-(Formamido)-N1-(5'-phosphoribosyl)acetamidine <=> ADP + Orthophosphate + Aminoimidazole ribotide (R04208, EC 6.3.3.1). Catalysed by phosphoribosylformylglycinamidine cyclo-ligase: purM (MS7_1029).
(6) Aminoimidazole ribotide <=> 5-Carboxyamino-1-(5-phospho-D-ribosyl)imidazole. ATP + Aminoimidazole ribotide + HCO3- <=> ADP + Orthophosphate + 5-Carboxyamino-1-(5-phospho-D-ribosyl)imidazole (R07404, EC 6.3.4.18). Catalysed by 5-(carboxyamino)imidazole ribonucleotide synthase: purK (MS7_1023).
(7) 5-Carboxyamino-1-(5-phospho-D-ribosyl)imidazole <=> 1-(5-Phospho-D-ribosyl)-5-amino-4-imidazolecarboxylate (R07405, EC 5.4.99.18). Catalysed by 5-(carboxyamino)imidazole ribonucleotide mutase: purE (MS7_1022).
(8) 1-(5-Phospho-D-ribosyl)-5-amino-4-imidazolecarboxylate <=> 1-(5'-Phosphoribosyl)-5-amino-4-(N-succinocarboxamide)-imidazole. ATP + 1-(5-Phospho-D-ribosyl)-5-amino-4-imidazolecarboxylate + L-Aspartate <=> ADP + Orthophosphate + 1-(5'-Phosphoribosyl)-5-amino-4-(N-succinocarboxamide)-imidazole (R04591, EC 6.3.2.6). Catalysed by phosphoribosylaminoimidazole-succinocarboxamide synthase: purC (MS7_1024).
(9) 1-(5'-Phosphoribosyl)-5-amino-4-(N-succinocarboxamide)-imidazole <=> 1-(5'-Phosphoribosyl)-5-amino-4-imidazolecarboxamide. 1-(5'-Phosphoribosyl)-5-amino-4-(N-succinocarboxamide)-imidazole <=> Fumarate + 1-(5'-Phosphoribosyl)-5-amino-4-imidazolecarboxamide (R04559, EC 4.3.2.2). Catalysed by adenylosuccinate lyase: purB (MS7_1943).
(10) 1-(5'-Phosphoribosyl)-5-amino-4-imidazolecarboxamide <=> 1-(5'-Phosphoribosyl)-5-formamido-4-imidazolecarboxamide. 10-Formyltetrahydrofolate + 1-(5'-Phosphoribosyl)-5-amino-4-imidazolecarboxamide <=> Tetrahydrofolate + 1-(5'-Phosphoribosyl)-5-formamido-4-imidazolecarboxamide (R04560, EC 2.1.2.3). Catalysed by phosphoribosylaminoimidazolecarboxamide formyltransferase / IMP cyclohydrolase: purH (MS7_1031).
(11) 1-(5'-Phosphoribosyl)-5-formamido-4-imidazolecarboxamide <=> IMP. IMP + H2O <=> 1-(5'-Phosphoribosyl)-5-formamido-4-imidazolecarboxamide (R01127, EC 3.5.4.10). Catalysed by phosphoribosylaminoimidazolecarboxamide formyltransferase / IMP cyclohydrolase: purH.

## Reaction sequence 7
(1) alpha-D-Glucose <=> alpha-D-Glucose 6-phosphate. ATP + alpha-D-Glucose <=> ADP + alpha-D-Glucose 6-phosphate (R01786, EC 2.7.1.2). Catalysed by glucokinase: MS7_1564.
(2) alpha-D-Glucose 6-phosphate <=> D-Fructose 6-phosphate. Reaction R13199 (pgi), as in step 9 of reaction sequence 4.
(3) D-Fructose 6-phosphate <=> D-Fructose 1,6-bisphosphate. ATP + D-Fructose 6-phosphate <=> ADP + D-Fructose 1,6-bisphosphate (R00756, EC 2.7.1.11). Catalysed by 6-phosphofructokinase 1: pfkA (MS7_1705).
(4) D-Fructose 1,6-bisphosphate <=> Glycerone phosphate + D-Glyceraldehyde 3-phosphate (R01068, EC 4.1.2.13). Catalysed by fructose-bisphosphate aldolase, class I: fda (MS7_2611); fructose-bisphosphate aldolase, class II: fba (MS7_2141).
(5) Glycerone phosphate <=> D-Glyceraldehyde 3-phosphate. D-Glyceraldehyde 3-phosphate <=> Glycerone phosphate (R01015, EC 5.3.1.1). Catalysed by triosephosphate isomerase (TIM): tpiA (MS7_0825).
(6) D-Glyceraldehyde 3-phosphate <=> 3-Phospho-D-glyceroyl phosphate. D-Glyceraldehyde 3-phosphate + Orthophosphate + NAD+ <=> 3-Phospho-D-glyceroyl phosphate + NADH + H+ (R01061, EC 1.2.1.12, 1.2.1.59). Catalysed by glyceraldehyde 3-phosphate dehydrogenase (phosphorylating): MS7_0823; glyceraldehyde-3-phosphate dehydrogenase (NAD(P)+) (phosphorylating): MS7_1694. Alternatively: D-Glyceraldehyde 3-phosphate + Orthophosphate + NADP+ <=> 3-Phospho-D-glyceroyl phosphate + NADPH + H+ (R01063, EC 1.2.1.59). Catalysed by glyceraldehyde-3-phosphate dehydrogenase (NAD(P)+) (phosphorylating): MS7_1694.
(7) 3-Phospho-D-glyceroyl phosphate <=> 3-Phospho-D-glycerate. ATP + 3-Phospho-D-glycerate <=> ADP + 3-Phospho-D-glyceroyl phosphate (R01512, EC 2.7.2.3). Catalysed by phosphoglycerate kinase: pgk (MS7_0824).
(8) 3-Phospho-D-glycerate <=> 2-Phospho-D-glycerate. 2-Phospho-D-glycerate <=> 3-Phospho-D-glycerate (R01518, EC 5.4.2.11, 5.4.2.12). Catalysed by 2,3-bisphosphoglycerate-dependent phosphoglycerate mutase: MS7_0366, gpmA (MS7_2431); 2,3-bisphosphoglycerate-independent phosphoglycerate mutase: gpmI (MS7_0826).
(9) 2-Phospho-D-glycerate <=> Phosphoenolpyruvate. 2-Phospho-D-glycerate <=> Phosphoenolpyruvate + H2O (R00658, EC 4.2.1.11). Catalysed by enolase 1/2/3: eno (MS7_0827).
(10) Phosphoenolpyruvate <=> Pyruvate. ATP + Pyruvate <=> ADP + Phosphoenolpyruvate (R00200, EC 2.7.1.40). Catalysed by pyruvate kinase: pyk (MS7_1704).

## Reaction sequence 8 (genes listed for only part of it)
(1) L-Aspartate <=> 4-Phospho-L-aspartate. ATP + L-Aspartate <=> ADP + 4-Phospho-L-aspartate (R00480, EC 2.7.2.4). Catalysed by aspartate kinase: MS7_1286, MS7_1349.
(2) 4-Phospho-L-aspartate <=> L-Aspartate 4-semialdehyde. L-Aspartate 4-semialdehyde + Orthophosphate + NADP+ <=> 4-Phospho-L-aspartate + NADPH + H+ (R02291, EC 1.2.1.11). Catalysed by aspartate-semialdehyde dehydrogenase: asd (MS7_1350).
(3) L-Aspartate 4-semialdehyde <=> L-Homoserine. L-Homoserine + NAD+ <=> L-Aspartate 4-semialdehyde + NADH + H+ (R01773, EC 1.1.1.3). Catalysed by homoserine dehydrogenase: MS7_1287. Alternatively: L-Homoserine + NADP+ <=> L-Aspartate 4-semialdehyde + NADPH + H+ (R01775, EC 1.1.1.3). Catalysed by homoserine dehydrogenase: MS7_1287.
(4) L-Homoserine <=> O-Succinyl-L-homoserine. Succinyl-CoA + L-Homoserine <=> CoA + O-Succinyl-L-homoserine (R01777, EC 2.3.1.46). Catalysed by homoserine O-acetyltransferase/O-succinyltransferase: MS7_0012.
(5) O-Succinyl-L-homoserine <=> L-Cystathionine. O-Succinyl-L-homoserine + L-Cysteine <=> L-Cystathionine + Succinate (R03260, EC 2.5.1.48). Catalysed by cystathionine gamma-synthase: metB (MS7_0349).
(6) From the product of step 3: L-Homoserine <=> O-Phospho-L-homoserine. ATP + L-Homoserine <=> ADP + O-Phospho-L-homoserine (R01771, EC 2.7.1.39). Catalysed by homoserine kinase: thrB (MS7_1289).
(7) O-Phospho-L-homoserine <=> L-Cystathionine. Reaction R13363. No gene is listed for this step.
(8) L-Cystathionine <=> L-Homocysteine. L-Cystathionine + H2O <=> L-Homocysteine + Ammonia + Pyruvate (R01286, EC 4.4.1.13). Catalysed by cysteine-S-conjugate beta-lyase: MS7_0348.
(9) L-Homocysteine <=> L-Methionine. 5-Methyltetrahydrofolate + L-Homocysteine <=> Tetrahydrofolate + L-Methionine (R00946, EC 2.1.1.13). Catalysed by methionine synthase / methylenetetrahydrofolate reductase (NADH): MS7_0347. Alternatively: 5-Methyltetrahydropteroyltri-L-glutamate + L-Homocysteine <=> Tetrahydropteroyltri-L-glutamate + L-Methionine (R04405, EC 2.1.1.14). Catalysed by 5-methyltetrahydropteroyltriglutamate--homocysteine methyltransferase: metE (MS7_0346).

## Reaction sequence 9
(1) GTP <=> 2,5-Diamino-6-(5-phospho-D-ribosylamino)pyrimidin-4(3H)-one. GTP + 4 H2O <=> Formate + 2,5-Diamino-6-(5-phospho-D-ribosylamino)pyrimidin-4(3H)-one + 2 Orthophosphate (R00425, EC 3.5.4.25). Catalysed by 3,4-dihydroxy 2-butanone 4-phosphate synthase / GTP cyclohydrolase II: ribA (MS7_1772).
(2) 2,5-Diamino-6-(5-phospho-D-ribosylamino)pyrimidin-4(3H)-one <=> 5-Amino-6-(5'-phosphoribosylamino)uracil. 2,5-Diamino-6-(5-phospho-D-ribosylamino)pyrimidin-4(3H)-one + H2O <=> 5-Amino-6-(5'-phosphoribosylamino)uracil + Ammonia (R03459, EC 3.5.4.26). Catalysed by diaminohydroxyphosphoribosylaminopyrimidine deaminase / 5-amino-6-(5-phosphoribosylamino)uracil reductase: ribD (MS7_1774).
(3) 5-Amino-6-(5'-phosphoribosylamino)uracil <=> 5-Amino-6-(5'-phospho-D-ribitylamino)uracil. 5-Amino-6-(5'-phospho-D-ribitylamino)uracil + NADP+ <=> 5-Amino-6-(5'-phosphoribosylamino)uracil + NADPH + H+ (R03458, EC 1.1.1.193). Catalysed by diaminohydroxyphosphoribosylaminopyrimidine deaminase / 5-amino-6-(5-phosphoribosylamino)uracil reductase: ribD.
(4) 5-Amino-6-(5'-phospho-D-ribitylamino)uracil <=> 5-Amino-6-(1-D-ribitylamino)uracil. 5-Amino-6-(5'-phospho-D-ribitylamino)uracil + H2O <=> 5-Amino-6-(1-D-ribitylamino)uracil + Orthophosphate (R07280, EC 3.1.3.104). Catalysed by 5-amino-6-(5-phospho-D-ribitylamino)uracil phosphatase: MS7_0927.
(5) New starting compound: D-Ribulose 5-phosphate <=> L-3,4-Dihydroxybutan-2-one 4-phosphate. D-Ribulose 5-phosphate <=> L-3,4-Dihydroxybutan-2-one 4-phosphate + Formate (R07281, EC 4.1.99.12). Catalysed by 3,4-dihydroxy 2-butanone 4-phosphate synthase / GTP cyclohydrolase II: ribA.
(6) 5-Amino-6-(1-D-ribitylamino)uracil + L-3,4-Dihydroxybutan-2-one 4-phosphate <=> 6,7-Dimethyl-8-(D-ribityl)lumazine. 5-Amino-6-(1-D-ribitylamino)uracil + L-3,4-Dihydroxybutan-2-one 4-phosphate <=> 6,7-Dimethyl-8-(D-ribityl)lumazine + 2 H2O + Orthophosphate (R04457, EC 2.5.1.78). Catalysed by 6,7-dimethyl-8-ribityllumazine synthase: ribH (MS7_1771).

The pathway described above: Metabolic pathways - Staphylococcus aureus subsp. aureus 11819-97 (CA-MRSA)
KEGG pathway suz01100
Class: Pathway map
